One subsystem of blankName (saracardoso/Metabolic_Models), a genome-scale metabolic model of Homo sapiens: 33 reactions and 47 genes.

- acetaldehyde + H2O + NAD+ => acetate + 2 H+ + NADH in the cytosol. MAR01568 (EC 1.2.1.4, 1.2.1.5), encoded by ALDH3B1 or ALDH3A1 or ALDH3B2 or ALDH1A3. PMID 11790142, 2060039, 2549038, 4387261, 8155713, 8328987. Rhea 25295, 25294; KEGG R00710; MetaNetX MNXR95749. Closed in the default model.
- malate + NAD+ => CO2 + NADH + pyruvate in the mitochondria. MAR04087 (EC 1.1.1.38, 1.1.1.39), encoded by ME2 or ME3. PMID 15989682, 16171388, 4407365, 4778267, 7757881, 8106447. KEGG R00214; MetaNetX MNXR101446. Closed in the default model.
- ATP + HCO3- + pyruvate => ADP + H+ + OAA + Pi in the mitochondria. MAR04143 (EC 6.4.1.1), encoded by PC. PMID 12437512, 7918683. Rhea 20845, 20844; KEGG R00344; MetaNetX MNXR102391.
- GTP + OAA => CO2 + GDP + PEP in the mitochondria. MAR04103 (EC 4.1.1.32), encoded by PCK2. PMID 11851336, 14505680, 728402, 8325643, 8645161. Rhea 10389, 10388; KEGG R00431; MetaNetX MNXR102487.
- H+ + NADH + pyruvate => L-lactate + NAD+ in the mitochondria. MAR04280 (EC 1.1.1.27), encoded by LDHB or LDHA or UEVLD or LDHC or LDHAL6A or LDHAL6B. PMID 12042361, 17045662, 7449128, 9927705, 18253497. KEGG R00703; MetaNetX MNXR101040. Closed in the default model.
- malate + NADP+ => CO2 + NADPH + pyruvate in the cytosol. MAR04089 (EC 1.1.1.38, 1.1.1.40), encoded by RWDD2A or ME1. PMID 15989682, 16171388, 1935931, 4407365, 4778267, 7757881, 8106447. KEGG R00216; MetaNetX MNXR101443. Closed in the default model.
- D-lactate + NAD+ <=> H+ + NADH + pyruvate in the cytosol. MAR08512 (EC 1.1.2.4), encoded by LDHD. KEGG R00704; MetaNetX MNXR101037.
- malate + NADP+ => CO2 + NADPH + pyruvate in the mitochondria. MAR04091 (EC 1.1.1.38, 1.1.1.40), encoded by ME2 or ME3. PMID 15989682, 16171388, 1935931, 4407365, 4778267, 7757881, 8106447. KEGG R00216; MetaNetX MNXR101443. Closed in the default model.
- acetyl-CoA + H2O => acetate + CoA + H+ in the cytosol. MAR04093 (EC 3.1.2.1), encoded by ACOT12. PMID 11322891, 12545200, 16951743, 34392, 6151837, 7696329. Rhea 20290, 20289; KEGG R00227; MetaNetX MNXR95363. Closed in the default model.
- acetyl-CoA + H2O => acetate + CoA + H+ in the mitochondria. MAR04095 (EC 3.1.2.1), encoded by ACOT12. PMID 11322891, 12545200, 16951743, 34392, 6151837, 7696329. Rhea 20290, 20289; KEGG R00227; MetaNetX MNXR95363. Closed in the default model.
- GTP + OAA => CO2 + GDP + PEP in the cytosol. MAR04101 (EC 4.1.1.32), encoded by PCK1. PMID 11851336, 14505680, 728402, 8325643, 8645161. Rhea 10389, 10388; KEGG R00431; MetaNetX MNXR102487. Closed in the default model.
- CDP + H+ + PEP => CTP + pyruvate in the cytosol. MAR04193 (EC 2.7.1.40), encoded by PKM or PKLR. PMID 1009117, 7154942. Rhea 56954, 56952; KEGG R00572; MetaNetX MNXR103373.
- acetone + H+ + NADPH + O2 => H2O + hydroxyacetone + NADP+ in the cytosol. MAR08498, encoded by CYP2E1. MetaNetX MNXR95423.
- H+ + hydroxyacetone + NADPH + O2 => 2 H2O + methylglyoxal + NADP+ in the cytosol. MAR08499, encoded by CYP2E1. MetaNetX MNXR95422.
- GSH + methylglyoxal => (R)-S-lactoylglutathione in the cytosol. MAR03853 (EC 4.4.1.5), encoded by GLO1 or GLOD4. Rhea 19071, 19069; KEGG R02530; MetaNetX MNXR100355.
- (R)-S-lactoylglutathione + H2O => D-lactate + GSH + H+ in the cytosol. MAR03857 (EC 3.1.2.6), encoded by HAGH or HAGHL. KEGG R01736; MetaNetX MNXR100353.
- D-lactate [cytosol] + 2 ferricytochrome C [mitochondria] => 2 ferrocytochrome C [mitochondria] + 2 H+ [cytosol] + pyruvate [cytosol]. MAR03859 (EC 1.1.2.4), encoded by LDHD or CYB5D1. KEGG R00197; MetaNetX MNXR106428. Closed in the default model.
- (R)-S-lactoylglutathione + H+ + NADH <=> D-lactaldehyde + GSH + NAD+ in the cytosol. MAR08502 (EC 1.1.1.1), encoded by ADHFE1 or ADH6 or ADH1A or ADH7 or ADH1B or ADH5 or ADH4 or ADH1C. KEGG R03082; MetaNetX MNXR101009.
- D-lactaldehyde + H2O + NAD+ => D-lactate + 2 H+ + NADH in the cytosol. MAR08504 (EC 1.2.1.3), encoded by ALDH3A2 or ALDH2 or ALDH1B1 or ALDH9A1 or ALDH7A1. KEGG R01735; MetaNetX MNXR101019. Closed in the default model.
- D-lactaldehyde + H+ + NADPH => NADP+ + propane-1,2-diol in the cytosol. MAR08509 (EC 1.1.1.21, 1.1.1.2), encoded by AKR7A2 or AKR1B1 or AKR1A1. MetaNetX MNXR103108.
- NAD+ + propane-1,2-diol => D-lactaldehyde + H+ + NADH in the cytosol. MAR08507, encoded by ADHFE1 or ADH6 or PTGR3 or ADH1A or ADH7 or ADH1B or ADH5 or ADH4 or ADH1C. MetaNetX MNXR95713. Closed in the default model.
- NAD+ + propane-1,2-diol => H+ + lactaldehyde + NADH in the cytosol. MAR08508, encoded by ADHFE1 or ADH6 or PTGR3 or ADH1A or ADH7 or ADH1B or ADH5 or ADH4 or ADH1C. MetaNetX MNXR95714. Closed in the default model.
- H+ + lactaldehyde + NADPH => NADP+ + propane-1,2-diol in the cytosol. MAR03855 (EC 1.1.1.21), encoded by AKR1B1 or AKR1B10. KEGG R02577; MetaNetX MNXR107414. Closed in the default model.
- H2O + lactaldehyde + NAD+ => 2 H+ + L-lactate + NADH in the cytosol. MAR08503 (EC 1.2.1.4, 1.2.1.5), encoded by ALDH3B1 or ALDH3A2 or ALDH3A1 or ALDH3B2 or ALDH9A1 or ALDH7A1 or ALDH1A3. MetaNetX MNXR101018. Closed in the default model.
- 2 ferricytochrome C [mitochondria] + L-lactate [cytosol] => 2 ferrocytochrome C [mitochondria] + 2 H+ [cytosol] + pyruvate [cytosol]. MAR08514 (EC 1.1.2.4), encoded by LDHD or CYB5D1. KEGG R00196. Closed in the default model.
- H+ + methylglyoxal + NADH => lactaldehyde + NAD+ in the cytosol. MAR03854 (EC 1.1.1.21), encoded by AKR1B1 or AKR1B10. KEGG R02531; MetaNetX MNXR95715. Closed in the default model.
- H+ + methylglyoxal + NADPH => hydroxyacetone + NADP+ in the cytosol. MAR08497 (EC 1.1.1.21, 1.1.1.2), encoded by AKR7A2 or AKR1B1 or AKR1A1. Rhea 27988, 27986; KEGG R02528; MetaNetX MNXR95788.
- H+ + hydroxyacetone + NADPH => NADP+ + propane-1,2-diol in the cytosol. MAR08500 (EC 1.1.1.21, 1.1.1.2), encoded by AKR7A2 or AKR1B1 or AKR1A1. MetaNetX MNXR95789.
- H+ + methylglyoxal + NADPH => D-lactaldehyde + NADP+ in the cytosol. MAR08501 (EC 1.1.1.79, 1.1.1.81), encoded by GRHPR. MetaNetX MNXR101007.
- H2O + lactaldehyde + NAD+ => 2 H+ + L-lactate + NADH in the mitochondria. MAR08506 (EC 1.2.1.3), encoded by ALDH3A2 or ALDH2 or ALDH1B1 or ALDH9A1 or ALDH7A1. MetaNetX MNXR101018. Closed in the default model.
- (R)-S-lactoylglutathione + H2O => D-lactate + GSH + H+ in the mitochondria. MAR08511 (EC 3.1.2.6), encoded by HAGH or HAGHL. KEGG R01736; MetaNetX MNXR100353.
- DHAP => methylglyoxal + Pi in the cytosol. MAR08516, encoded by AUH. Rhea 17938, 17937; KEGG R01016; MetaNetX MNXR101551. Closed in the default model.
- GAP => methylglyoxal + Pi in the cytosol. MAR08517 (EC 4.2.3.3), no gene assigned. KEGG R01016; MetaNetX MNXR101551, MNXR101552. Closed in the default model.

Genes: ALDH3B1, ALDH3A1, ALDH3B2, ALDH1A3, GLO1, GLOD4, AKR1B1, AKR1B10, HAGH, HAGHL, LDHD, CYB5D1, ME2, ME3, RWDD2A, ME1, ACOT12, PCK1, PCK2, PC, PKM, PKLR, AKR7A2, AKR1A1, CYP2E1, GRHPR, ADHFE1, ADH6, ADH1A, ADH7, ADH1B, ADH5, ADH4, ADH1C, ALDH3A2, ALDH9A1, ALDH7A1, ALDH2, ALDH1B1, PTGR3, AUH, LDHB, LDHA, UEVLD, LDHC, LDHAL6A, LDHAL6B

Subsystem: Pyruvate metabolism